Pathway: Inositol phosphate metabolism - Escherichia coli ATCC 8739
KEGG pathway ecl00562
Organism: Escherichia coli ATCC 8739 (Prokaryotes > Bacteria > Enterobacteria > Escherichia)
Genes are placed on KEGG's reference pathway by orthology. The organism may not use every step.
Class: Metabolism > Carbohydrate metabolism

Reactions
* 1D-myo-Inositol 3-phosphate => myo-Inositol. 1D-myo-Inositol 3-phosphate + H2O <=> myo-Inositol + Orthophosphate (R01187, EC 3.1.3.25). Catalysed by myo-inositol-1(or 4)-monophosphatase: EcolC_1144.
* Inositol 1-phosphate => myo-Inositol. Inositol 1-phosphate + H2O <=> myo-Inositol + Orthophosphate (R01185, EC 3.1.3.25). Catalysed by myo-inositol-1(or 4)-monophosphatase: EcolC_1144.
* Glycerone phosphate => D-Glyceraldehyde 3-phosphate. D-Glyceraldehyde 3-phosphate <=> Glycerone phosphate (R01015, EC 5.3.1.1). Catalysed by triosephosphate isomerase (TIM): EcolC_4099.
* myo-Inositol 4-phosphate => myo-Inositol. myo-Inositol 4-phosphate + H2O <=> myo-Inositol + Orthophosphate (R01186, EC 3.1.3.25). Catalysed by myo-inositol-1(or 4)-monophosphatase: EcolC_1144.
* Phytic acid => Inositol 1,2,3,5,6-pentakisphosphate. Phytic acid + H2O <=> Inositol 1,2,3,5,6-pentakisphosphate + Orthophosphate (R03372, EC 3.1.3.26). Catalysed by 4-phytase / acid phosphatase: EcolC_2616.
